One subsystem of AGORA2 Escherichia coli KTE140, a genome-scale metabolic model of Escherichia coli KTE140, version 2.01: 21 reactions and 24 genes.

1. acetyl-CoA C-acyltransferase (butanoyl-CoA) (r), EC 2.3.1.16
   Acetyl-CoA + Butanoyl-CoA ⇌ 3-Oxohexanoyl-CoA + CoA  (cytosol)
   Genes: (WP_000438702.1 or A1YQ_RS08900 or A1YQ_RS00690 or WP_000531924.1 or A1YQ_RS09475) or (A1YQ_RS05815 or A1YQ_RS08900 or WP_000656030.1 or A1YQ_RS00690 or A1YQ_RS09475 or WP_000786523.1)
   MetaNetX MNXR343

2. acetyl-CoA C-acyltransferase (hexanoyl-CoA) (r), EC 2.3.1.16
   Acetyl-CoA + Hexanoyl-CoA (n-C6:0CoA) ⇌ 3-Oxooctanoyl-CoA + CoA  (cytosol)
   Genes: A1YQ_RS09475 or WP_000531924.1 or WP_000438702.1 or A1YQ_RS08900 or A1YQ_RS00690
   MetaNetX MNXR344

3. acetyl-CoA C-acyltransferase (octanoyl-CoA) (r), EC 2.3.1.16
   Acetyl-CoA + Octanoyl-CoA (n-C8:0CoA) ⇌ 3-Oxodecanoyl-CoA + CoA  (cytosol)
   Genes: WP_000531924.1 or A1YQ_RS09475 or A1YQ_RS00690 or WP_000438702.1 or A1YQ_RS08900
   MetaNetX MNXR345

4. acetyl-CoA C-acyltransferase (decanoyl-CoA) (r), EC 2.3.1.16
   Acetyl-CoA + Decanoyl-CoA (n-C10:0CoA) ⇌ 3-Oxododecanoyl-CoA + CoA  (cytosol)
   Genes: WP_000438702.1 or A1YQ_RS08900 or A1YQ_RS00690 or WP_000531924.1 or A1YQ_RS09475
   MetaNetX MNXR346

5. acetyl-CoA C-acyltransferase (dodecanoyl-CoA) (r), EC 2.3.1.16
   Acetyl-CoA + Dodecanoyl-CoA (n-C12:0CoA) ⇌ 3-Oxotetradecanoyl-CoA + CoA  (cytosol)
   Genes: A1YQ_RS09475 or WP_000531924.1 or WP_000438702.1 or A1YQ_RS08900 or A1YQ_RS00690
   MetaNetX MNXR347

6. acetyl-CoA C-acyltransferase (tetradecanoyl-CoA) (r), EC 2.3.1.16
   Acetyl-CoA + Tetradecanoyl-CoA (n-C14:0CoA) ⇌ 3-oxopalmitoyl-CoA(4-) + CoA  (cytosol)
   Genes: WP_000531924.1 or A1YQ_RS09475 or A1YQ_RS08900 or WP_000438702.1 or A1YQ_RS00690
   MetaNetX MNXR348

7. O-Acylcarnitine acylhydrolase
   H2O + O-Acylcarnitine ⇌ R total + L-Carnitine + H+  (cytosol)
   Genes: A1YQ_RS17230 or WP_000815435.1

8. crotonobetainyl-CoA: carnitine CoA transferase, EC 2.8.3.21
   L-Carnitine + crotonobetainyl-CoA ⇌ L-Carnitinyl-CoA + crotonobetaine  (cytosol)
   Genes: A1YQ_RS20790
   MetaNetX MNXR94174

9. Butyrobetainyl-CoA conversion to crotonobetainyl-CoA
   gamma-butyrobetainyl-CoA + NAD+ ⇌ crotonobetainyl-CoA + H+ + NADH  (cytosol)

10. Acylcoa Hydrolase, Cis, Cis-11, 14-Eicosadienoyl Coenzyme A
   cis,cis-11,14-eicosadienoyl-CoA + H2O → CoA + Cis,Cis-11,14-Eicosadienoic Acid + H+  (cytosol)
   Genes: A1YQ_RS19250 or WP_000419037.1 or A1YQ_RS09825 or WP_000425470.1

11. (13Z,16Z)-Docosadi-13,16-enoyl-CoA hydrolase
   (13Z,16Z)-Docosadi-13,16-enoyl-CoA + H2O ⇌ CoA + 13,16-Docosadienoic acid + 2 H+  (cytosol)
   Genes: A1YQ_RS09825 or WP_000425470.1 or WP_000419037.1 or A1YQ_RS19250

12. fatty-acyl-ACP hydrolase, EC 3.1.2.21
   H2O + Octanoyl-ACP (n-C8:0ACP) → acyl carrier protein + H+ + octanoate (n-C8:0)  (cytosol)
   Genes: A1YQ_RS09825 or WP_000425470.1 or WP_000419037.1 or A1YQ_RS19250
   MetaNetX MNXR82687

13. Acetyl Coenzyme A Acp Transacylase, EC 2.3.1.38
   acyl carrier protein + Acetyl-CoA ⇌ Acetyl-ACP + CoA  (cytosol)
   Genes: A1YQ_RS14890 and A1YQ_RS14910
   MetaNetX MNXR35617

14. fatty-acyl-ACP hydrolase
   Decanoyl-ACP (n-C10:0ACP) + H2O ⇌ acyl carrier protein + caprate + H+  (cytosol)
   Genes: A1YQ_RS09825 or WP_000425470.1 or WP_000419037.1 or A1YQ_RS19250

15. Malonyl Coenzyme A-Acp Transacylase, EC 2.3.1.85
   acyl carrier protein + Malonyl-CoA ⇌ CoA + Malonyl-[acyl-carrier protein]  (cytosol)
   Genes: A1YQ_RS14905
   MetaNetX MNXR35619

16. (3S)-3-Hydroxyacyl-CoA:NAD+ oxidoreductase
   (S)-3-Hydroxyacyl-CoA + NAD+ ⇌ 3-Oxoacyl-CoA + H+ + NADH  (cytosol)
   Genes: A1YQ_RS00685 or A1YQ_RS08905

17. Palmitoyl Coenzyme A Hydrolase, EC 3.1.2.2
   clupanodonyl CoA + H2O → clupanodonic acid + CoA + H+  (cytosol)
   Genes: WP_000425470.1 or A1YQ_RS09825 or WP_000419037.1 or A1YQ_RS19250

18. Palmitoyl Coenzyme A Hydrolase, EC 3.1.2.2
   11Z,14Z,17Z-Eicosatrienoyl Coenzyme A + H2O → 11,14,17-Eicosatrienoic acid + CoA + H+  (cytosol)
   Genes: A1YQ_RS09825 or WP_000425470.1 or WP_000419037.1 or A1YQ_RS19250

19. Palmitoyl Coenzyme A Hydrolase, EC 3.1.2.2
   adrenyl coenzyme A + H2O → adrenic acid + CoA + H+  (cytosol)
   Genes: A1YQ_RS19250 or WP_000425470.1 or A1YQ_RS09825 or WP_000419037.1

20. Palmitoyl-CoA:retinol O-acyltransferase
   O2 + Palmitoyl-CoA (n-C16:0CoA) + All-trans-Retinol → Retinyl Palmitate + CoA + H2O  (cytosol)
   Genes: A1YQ_RS09120 or WP_000582992.1 or WP_000086716.1

21. (5-Glutamyl)-Peptide:Amino-Acid 5-Glutamyltransferase Arachidonic Acid Metabolism, EC 3.4.19.14
   H2O + leukotriene C4(2-) ⇌ L-glutamate + Leukotriene D4  (cytosol)
   Genes: WP_000568406.1
   MetaNetX MNXR100134

Genes: WP_000438702.1, A1YQ_RS08900, A1YQ_RS00690, WP_000531924.1, A1YQ_RS09475, A1YQ_RS05815, WP_000656030.1, WP_000786523.1, A1YQ_RS17230, WP_000815435.1, A1YQ_RS14890, A1YQ_RS14910, A1YQ_RS19250, WP_000419037.1, A1YQ_RS09825, WP_000425470.1, A1YQ_RS20790, A1YQ_RS00685, A1YQ_RS08905, A1YQ_RS14905, A1YQ_RS09120, WP_000582992.1, WP_000086716.1, WP_000568406.1

Subsystem: Fatty acid oxidation